One subsystem of Lactococcus_lactis_subsp._cremoris_MG1363_GCF_000009425.1 (wupeng1998/PEAR), a genome-scale metabolic model of Lactococcus cremoris subsp. cremoris MG1363: 80 reactions and 31 genes.
The model file names no subsystems; reactions are grouped by the subsystem or pathway that their identifiers have in BiGG, VMH, KEGG or MetaCyc, so a group may be only a fragment of its pathway.

- AMP + GTP <=> ADP + GDP in the cytosol. Adentylate kinase (GTP) (EC 2.7.4.10, 2.7.4.3, 2.7.4.4), encoded by WP_011835859.1 or WP_011677149.1.
- Adenosine + ATP => ADP + AMP + H+ in the cytosol. Adenosine kinase (EC 2.7.1.20, 2.7.1.74, 2.7.4.3), encoded by WP_011677149.1.
- 2 ATP + H+ => P1,P4-Bis(5'-adenosyl) tetraphosphate + Diphosphate in the cytosol. Ap4A synthetase (EC 6.1.1.6), encoded by WP_011834442.1.
- Cytidine + H2O + H+ => Ammonium + Uridine in the cytosol. Cytidine deaminase (EC 3.5.4.5), encoded by WP_011676395.1.
- Phosphate + Uridine <=> Alpha-D-Ribose 1-phosphate + Uracil in the cytosol. Pyrimidine-nucleoside phosphorylase (uracil) (EC 2.4.2.2, 2.4.2.3), encoded by WP_011834978.1 or WP_011835514.1.
- Adenosine + Phosphate <=> Adenine + Alpha-D-Ribose 1-phosphate in the cytosol. Purine-nucleoside phosphorylase (Adenosine) (EC 2.4.2.1), encoded by WP_011675883.1.
- Adenine + 5-Phospho-alpha-D-ribose 1-diphosphate => AMP + Diphosphate in the cytosol. Adenine phosphoribosyltransferase (EC 2.4.2.7, 2.4.2.8), encoded by WP_011834623.1 or WP_011834132.1.
- Deoxyadenosine + Phosphate <=> 2-Deoxy-D-ribose 1-phosphate + Adenine in the cytosol. Purine-nucleoside phosphorylase (Deoxyadenosine) (EC 2.4.2.1), encoded by WP_011675883.1.
- Deoxyguanosine + Phosphate <=> 2-Deoxy-D-ribose 1-phosphate + Guanine in the cytosol. Purine-nucleoside phosphorylase (Deoxyguanosine) (EC 2.4.2.1, 2.4.2.4), encoded by WP_011675883.1.
- Phosphate + Thymidine <=> 2-Deoxy-D-ribose 1-phosphate + Thymine in the cytosol. Thymidine phosphorylase (EC 2.4.2.2, 2.4.2.4), encoded by WP_011834978.1.
- Deoxyuridine + Phosphate <=> 2-Deoxy-D-ribose 1-phosphate + Uracil in the cytosol. Deoxyuridine phosphorylase (EC 2.4.2.1, 2.4.2.2, 2.4.2.3, 2.4.2.4), encoded by WP_011834978.1 or WP_011675883.1 or WP_011835514.1.
- Deoxyinosine + Phosphate <=> 2-Deoxy-D-ribose 1-phosphate + Hypoxanthine in the cytosol. Purine-nucleoside phosphorylase (Deoxyinosine) (EC 2.4.2.1, 2.4.2.4), encoded by WP_011675883.1.
- Inosine + Phosphate <=> Hypoxanthine + Alpha-D-Ribose 1-phosphate in the cytosol. Purine-nucleoside phosphorylase (Inosine) (EC 2.4.2.1, 2.4.2.15), encoded by WP_011675883.1.
- Guanosine + Phosphate <=> Guanine + Alpha-D-Ribose 1-phosphate in the cytosol. Purine-nucleoside phosphorylase (Guanosine) (EC 2.4.2.1, 2.4.2.15), encoded by WP_011675883.1.
- Guanine + 5-Phospho-alpha-D-ribose 1-diphosphate => GMP + Diphosphate in the cytosol. Guanine phosphoribosyltransferase (EC 2.4.2.22, 2.4.2.7, 2.4.2.8), encoded by WP_011834623.1 or WP_011834132.1 or WP_011676642.1.
- ATP + GMP <=> ADP + GDP in the cytosol. Guanylate kinase (GMP:ATP) (EC 2.7.4.8), encoded by WP_011835859.1.
- Phosphate + Xanthosine <=> Alpha-D-Ribose 1-phosphate + Xanthine in the cytosol. Purine-nucleoside phosphorylase (Xanthosine) (EC 2.4.2.-, 2.4.2.1), encoded by WP_011675883.1.
- 5-Phospho-alpha-D-ribose 1-diphosphate + Xanthine => Diphosphate + Xanthosine 5'-phosphate in the cytosol. Xanthine phosphoribosyltransferase (EC 2.4.2.22, 2.4.2.8), encoded by WP_011834132.1 or WP_011835217.1 or WP_011676642.1 or WP_011676466.1.
- 5-Phospho-alpha-D-ribose 1-diphosphate + Uracil => Diphosphate + UMP in the cytosol. Uracil phosphoribosyltransferase (EC 2.4.2.9), encoded by WP_011835873.1 or WP_011676642.1.
- ATP + UMP <=> ADP + UDP in the cytosol. UMP kinase (EC 2.7.4.14, 2.7.4.22, 2.7.4.25, 2.7.4.4), encoded by WP_004254608.1 or WP_011834720.1.
- GTP + Uridine => GDP + H+ + UMP in the cytosol. Uridine kinase (GTP:Uridine) (EC 2.7.1.48), encoded by WP_011676564.1.
- ATP + Uridine => ADP + H+ + UMP in the cytosol. Uridine kinase  ATPUridine (EC 2.7.1.213, 2.7.1.48), encoded by WP_011676564.1.
- Deoxycytidine + H2O + H+ => Deoxyuridine + Ammonium in the cytosol. Deoxycytidine deaminase (EC 3.5.4.5), encoded by WP_011676395.1 or WP_011676252.1.
- ATP + Deoxyuridine => ADP + DUMP + H+ in the cytosol. Deoxyuridine kinase (ATP:Deoxyuridine) (EC 2.7.1.145, 2.7.1.21), encoded by WP_011675593.1.
- ATP + DUMP <=> ADP + DUDP in the cytosol. Uridylate kinase (dUMP) (EC 2.7.4.13, 2.7.4.4, 2.7.4.9), encoded by WP_004254608.1 or WP_011834720.1 or WP_011834462.1.
- ATP + DUDP <=> ADP + DUTP in the cytosol. Nucleoside-diphosphate kinase (ATP:dUDP) (EC 2.7.4.3, 2.7.4.6), encoded by WP_011677149.1.
- DUTP + H2O => DUMP + H+ + Diphosphate in the cytosol. DUTP diphosphatase (EC 3.6.1.-, 3.6.1.23, 3.6.1.9), encoded by WP_011835822.1.
- ATP + DGMP <=> ADP + DGDP in the cytosol. Deoxyguanylate kinase (dGMP:ATP) (EC 2.7.4.12, 2.7.4.13, 2.7.4.8), encoded by WP_011835859.1.
- ATP + DGDP <=> ADP + DGTP in the cytosol. Nucleoside-diphosphate kinase (ATP:dGDP) (EC 2.7.4.3, 2.7.4.6), encoded by WP_011677149.1.
- ATP + GDP <=> ADP + GTP in the cytosol. Nucleoside-diphosphate kinase (ATP:GDP) (EC 2.7.4.3, 2.7.4.6), encoded by WP_011677149.1 or WP_011835026.1.
- ATP + UDP <=> ADP + UTP in the cytosol. Nucleoside-diphosphate kinase (ATP:UDP) (EC 2.7.4.3, 2.7.4.6), encoded by WP_011677149.1.
- 2 Flavodoxin reduced + 2 H+ + UTP => DUTP + 2 Flavodoxin semi oxidized + H2O in the cytosol. Ribonucleoside-triphosphate reductase (UTP) (flavodoxin) (EC 1.1.98.6, 1.18.1.2, 1.19.1.1, 1.97.1.4), encoded by WP_011834354.1 and WP_011834355.1.
- Flavodoxin (reduced) - obsolete + UTP => DUTP + Flavodoxin (oxidized) - obsolete + H2O in the cytosol. Ribonucleoside-triphosphate reductase (UTP) (flavodoxin), encoded by WP_011834354.1 and WP_011834355.1.
- Reduced thioredoxin + UTP => DUTP + H2O + Oxidized thioredoxin in the cytosol. Ribonucleoside triphosphate reductase  UTP (EC 1.17.4.2), encoded by WP_011834354.1 and WP_011834355.1.
- ATP + H+ + Nicotinate D-ribonucleotide => Deamino-NAD+ + Diphosphate in the cytosol. Nicotinate-nucleotide adenylyltransferase (EC 2.7.7.1, 2.7.7.18), encoded by WP_011835323.1.
- ADP + Glutaredoxin (reduced) => DADP + Glutaredoxin (oxidized) + H2O in the cytosol. Ribonucleoside-diphosphate reductase (ADP) (glutaredoxin) (EC 1.17.4.1), encoded by WP_011675984.1 and WP_011835383.1.
- ATP + DAMP <=> ADP + DADP in the cytosol. Deoxyadenylate kinase (EC 2.7.4.11, 2.7.4.13, 2.7.4.3), encoded by WP_011677149.1.
- ATP + DADP <=> ADP + DATP in the cytosol. Nucleoside-diphosphate kinase (ATP:dADP) (EC 2.7.4.3, 2.7.4.6), encoded by WP_011677149.1.
- DATP + H2O + H+ => DITP(4-) + Ammonium in the cytosol. DATP amine hydrolysis (spontaneous), spontaneous (no gene).
- GDP + Reduced thioredoxin => DGDP + H2O + Oxidized thioredoxin in the cytosol. Ribonucleoside-diphosphate reductase (GDP) (EC 1.17.4.1, 1.8.1.8), encoded by WP_011675984.1 and WP_011835383.1.
- GDP + Glutaredoxin (reduced) => DGDP + Glutaredoxin (oxidized) + H2O in the cytosol. Ribonucleoside-diphosphate reductase (GDP) (glutaredoxin) (EC 1.17.4.1), encoded by WP_011675984.1 and WP_011835383.1.
- Glutaredoxin (reduced) + UDP => DUDP + Glutaredoxin (oxidized) + H2O in the cytosol. Ribonucleoside-diphosphate reductase (UDP) (glutaredoxin) (EC 1.17.4.1), encoded by WP_011675984.1 and WP_011835383.1.
- ATP + 2 Flavodoxin reduced + 2 H+ => DATP + 2 Flavodoxin semi oxidized + H2O in the cytosol. Ribonucleoside-triphosphate reductase (ATP) (flavodoxin) (EC 1.1.98.6, 1.18.1.2, 1.19.1.1, 1.97.1.4), encoded by WP_011834354.1 and WP_011834355.1.
- 2 Flavodoxin reduced + GTP + 2 H+ => DGTP + 2 Flavodoxin semi oxidized + H2O in the cytosol. Ribonucleoside-triphosphate reductase (GTP) (flavodoxin) (EC 1.1.98.6, 1.18.1.2, 1.19.1.1, 1.97.1.4), encoded by WP_011834354.1 and WP_011834355.1.
- Flavodoxin (reduced) - obsolete + GTP => DGTP + Flavodoxin (oxidized) - obsolete + H2O in the cytosol. Ribonucleoside-triphosphate reductase (GTP) (flavodoxin), encoded by WP_011834354.1 and WP_011834355.1.
- ATP + Reduced thioredoxin => DATP + H2O + Oxidized thioredoxin in the cytosol. Ribonucleoside triphosphate reductase  ATP (EC 1.17.4.2), encoded by WP_011834354.1 and WP_011834355.1.
- GTP + Reduced thioredoxin => DGTP + H2O + Oxidized thioredoxin in the cytosol. Ribonucleoside triphosphate reductase  GTP (EC 1.17.4.2), encoded by WP_011834354.1 and WP_011834355.1.
- ATP + Cytidine => ADP + CMP + H+ in the cytosol. ATP:cytidine 5'-phosphotransferase (EC 2.7.1.213, 2.7.1.48), encoded by WP_011676564.1.
- Adenosine + H2O + H+ => Inosine + Ammonium in the cytosol. Adenosine deaminase (EC 3.5.4.4), encoded by WP_011835612.1 or WP_011834368.1.
- AMP + ATP <=> 2 ADP in the cytosol. Adenylate kinase (EC 2.7.4.3), encoded by WP_011677149.1.
- ADPribose + H2O => AMP + 2 H+ + Alpha-D-Ribose 5-phosphate in the cytosol. ADPribose diphosphatase (EC 3.6.1.-, 3.6.1.13), encoded by WP_011835788.1 or WP_011835853.1.
- Cytidine + GTP => CMP + GDP + H+ in the cytosol. Cytidine kinase (GTP) (EC 2.7.1.213, 2.7.1.48), encoded by WP_011676564.1.
- ATP + CMP <=> ADP + CDP in the cytosol. Cytidylate kinase (CMP) (EC 2.7.4.14, 2.7.4.25), encoded by WP_011834720.1.
- ATP + CDP <=> ADP + CTP in the cytosol. Nucleoside-diphosphate kinase (ATP:CDP) (EC 2.7.4.3, 2.7.4.6), encoded by WP_011677149.1 or WP_011835026.1.
- CTP + Flavodoxin (reduced) - obsolete => DCTP + Flavodoxin (oxidized) - obsolete + H2O in the cytosol. Ribonucleoside-triphosphate reductase (CTP) (flavodoxin), encoded by WP_011834354.1 and WP_011834355.1.
- DCTP + H2O + H+ => DUTP + Ammonium in the cytosol. DCTP deaminase (EC 3.5.4.13), encoded by WP_011676252.1.
- DCTP + H2O => DCMP + H+ + Diphosphate in the cytosol. Nucleoside triphosphate pyrophosphorylase (dctp) (EC 3.6.1.-, 3.6.1.12, 3.6.1.65, 3.6.1.9), encoded by WP_011836132.1.
- ATP + DCMP <=> ADP + DCDP in the cytosol. Cytidylate kinase (dCMP) (EC 2.7.4.13, 2.7.4.14, 2.7.4.25), encoded by WP_011834720.1.
- ATP + DCDP <=> ADP + DCTP in the cytosol. Nucleoside-diphosphate kinase (ATP:dCDP) (EC 2.7.4.3, 2.7.4.6), encoded by WP_011677149.1.
- CTP + Reduced thioredoxin => DCTP + H2O + Oxidized thioredoxin in the cytosol. Ribonucleoside triphosphate reductase  CTP (EC 1.17.4.2), encoded by WP_011834354.1 and WP_011834355.1.
- CTP + 2 Flavodoxin reduced + 2 H+ => DCTP + 2 Flavodoxin semi oxidized + H2O in the cytosol. Ribonucleoside-triphosphate reductase (CTP) (flavodoxin) (EC 1.1.98.6, 1.18.1.2, 1.19.1.1, 1.97.1.4), encoded by WP_011834354.1 and WP_011834355.1.
- CDP + Reduced thioredoxin => DCDP + H2O + Oxidized thioredoxin in the cytosol. Ribonucleoside-diphosphate reductase (CDP) (EC 1.17.4.1, 1.8.1.8), encoded by WP_011675984.1 and WP_011835383.1.
- CDP + Glutaredoxin (reduced) => DCDP + Glutaredoxin (oxidized) + H2O in the cytosol. Ribonucleoside-diphosphate reductase (CDP) (glutaredoxin) (EC 1.17.4.1), encoded by WP_011675984.1 and WP_011835383.1.
- CDP + H+ + Phosphoenolpyruvate => CTP + Pyruvate in the cytosol. Pyruvate kinase(4) (EC 2.7.1.40), encoded by WP_011835026.1.
- Deoxyadenosine + H2O + H+ => Deoxyinosine + Ammonium in the cytosol. Deoxyadenosine deaminase (EC 3.5.4.4), encoded by WP_011835612.1 or WP_011834368.1.
- ADP + Reduced thioredoxin => DADP + H2O + Oxidized thioredoxin in the cytosol. Ribonucleoside-diphosphate reductase (ADP) (EC 1.17.4.1, 1.8.1.8), encoded by WP_011675984.1 and WP_011835383.1.
- Reduced thioredoxin + UDP => DUDP + H2O + Oxidized thioredoxin in the cytosol. Ribonucleoside-diphosphate reductase (UDP) (EC 1.17.4.1, 1.8.1.8), encoded by WP_011675984.1 and WP_011835383.1.
- ATP + Thymidine => ADP + DTMP + H+ in the cytosol. Thymidine kinase (ATP:thymidine) (EC 2.7.1.145, 2.7.1.21), encoded by WP_011675593.1.
- ATP + DTMP <=> ADP + DTDP in the cytosol. DTMP kinase (EC 2.7.4.12, 2.7.4.13, 2.7.4.9), encoded by WP_011834462.1.
- ATP + DTDP <=> ADP + DTTP in the cytosol. Nucleoside-diphosphate kinase (ATP:dTDP) (EC 2.7.4.3, 2.7.4.6), encoded by WP_011677149.1.
- ATP + Flavodoxin (reduced) - obsolete => DATP + Flavodoxin (oxidized) - obsolete + H2O in the cytosol. Ribonucleoside-triphosphate reductase (ATP) (flavodoxin), encoded by WP_011834354.1 and WP_011834355.1.
- H+ + Phosphoenolpyruvate + UDP => Pyruvate + UTP in the cytosol. Pyruvate kinase(2) (EC 2.7.1.40), encoded by WP_011835026.1.
- GDP + H+ + Phosphoenolpyruvate => GTP + Pyruvate in the cytosol. Pyruvate kinase(3) (EC 2.7.1.40), encoded by WP_011835026.1.
- GTP => 3',5'-Cyclic GMP + Diphosphate in the cytosol. Guanylate cyclase (EC 4.6.1.1, 4.6.1.2), spontaneous (no gene).
- CMP + H2O => Cytosine + Alpha-D-Ribose 5-phosphate in the cytosol. CMP nucleosidase (EC 3.2.2.10), spontaneous (no gene).
- Cytosine + H2O + H+ => Ammonium + Uracil in the cytosol. Cytosine deaminase (EC 3.5.4.1, 3.5.4.21), encoded by WP_011835612.1.
- ATP + H2O + H+ => ITP + Ammonium in the cytosol. ATP amine hydrolysis (spontaneous) (EC 3.5.4.17, 3.5.4.18), spontaneous (no gene).
- AMP + ITP <=> ADP + IDP in the cytosol. Adentylate kinase (ITP) (EC 2.7.4.3), encoded by WP_011677149.1.
- GTP + H2O + H+ => Ammonium + XTP in the cytosol. GTP amine hydrolysis (spontaneous), spontaneous (no gene).
- Carbamate + 2 H+ => CO2 + Ammonium in the cytosol. Carbamate deaminase (EC 3.5.1.110, 4.2.1.104), spontaneous (no gene).

Subsystem: Nucleotide Salvage Pathway